One subsystem of output_orthofinder_from_IAI1 (PaulineGHG/aucomana), a genome-scale metabolic model of an organism or community that the file does not name: 8 reactions and 17 genes.

- 2-oxoglutarate + CoA + NAD+ -> succinyl-CoA + CO2 + NADH in the cytosol. 2-oxoglutarate dehydrogenase complex, encoded by (LF82_2195) or (LF82_2196).
- succinate + CoA + ATP <-> succinyl-CoA + ADP + phosphate in the cytosol. succinyl-CoA synthetase, encoded by (LF82_2198) or (LF82_2197).
- (S)-malate <-> H2O + fumarate in the cytosol. fumarate hydratase (fumarase C),aerobic Class II, encoded by (LF82_0776) or (LF82_0777) or (LF82_0778).
- (S)-malate + NAD+ <-> oxaloacetate + NADH + H+ in the cytosol. malate dehydrogenase, NAD(P)-binding, encoded by (LF82_1284) or (LF82_1254).
- acetyl-CoA + H2O + oxaloacetate -> citrate + CoA + H+ in the cytosol. 2-methylcitrate synthase, encoded by (LF82_1740) or (LF82_0875).
- citrate <-> cis-aconitate + H2O in the cytosol. aconitate hydratase 1, encoded by (LF82_0018) or (LF82_0019).
- cis-aconitate + H2O <-> D-threo-isocitrate in the cytosol. cis-aconitate hydratase, encoded by (LF82_0018) or (LF82_0019).
- a ubiquinone + succinate -> an ubiquinol + fumarate in the cytosol. fumarate reductase (anaerobic), encoded by (LF82_0733) or (LF82_0732) or (LF82_2098) or (LF82_2097).

Genes: LF82_2195, LF82_2196, LF82_0018, LF82_0019, LF82_1740, LF82_0875, LF82_0776, LF82_0777, LF82_0778, LF82_1284, LF82_1254, LF82_2198, LF82_2197, LF82_0733, LF82_0732, LF82_2098, LF82_2097

Subsystem: TCA cycle III (animals)